Urea cycle in Parabacteroides johnsonii DSM 18315
Subsystem of AGORA2 Parabacteroides johnsonii DSM 18315, a genome-scale metabolic model of Parabacteroides johnsonii DSM 18315, version 2.01. It holds 6 reactions and 5 genes.
Reactions are grouped by the subsystem they have in other AGORA2 strains.

reaction | equation | compartment | EC | gene rule | PMID
N-acetylglutamate synthase | Acetyl-CoA + L-glutamate => N-acetyl-L-glutamate(2-) + CoA + H+ | cytoplasm | 2.3.1.1 | 537006.5.3219_3.peg | -
Acetylornithine deacetylase, reversible | N(2)-acetyl-L-ornithine + H2O <=> Acetate + Ornithine | cytoplasm | 3.5.1.14, 3.5.1.16 | 537006.5.3222_8.peg | -
ornithine carbamoyltransferase | Carbamoyl phosphate + Ornithine <=> L-citrulline + H+ + phosphate | cytoplasm | 2.1.3.3 | 537006.5.3237_22.peg | -
N-acetyl-g-glutamyl-phosphate reductase | 2-acetamido-5-oxopentanoate + NADP+ + phosphate <=> N-acetyl-L-gamma-glutamyl phosphate(3-) + H+ + NADPH | cytoplasm | 1.2.1.38 | 537006.5.2503_5.peg | -
Arginase | L-arginine + H2O => Ornithine + Urea | cytoplasm | 3.5.3.1 | 537006.5.peg.3115 | -
L-Glutamate 5-Semialdehyde Dehydratase (Spontaneous) | L-Glutamate 5-semialdehyde => 1-Pyrroline-5-carboxylate + H2O + H+ | cytoplasm | - | - | -

Genes: 537006.5.3219_3.peg, 537006.5.3222_8.peg, 537006.5.2503_5.peg, 537006.5.peg.3115, 537006.5.3237_22.peg